One subsystem of AGORA2 Escherichia coli MS 85 1, a genome-scale metabolic model of Escherichia coli MS 85 1, version 2.01: 3 reactions and 2 genes.

reaction | equation | compartment | EC | gene rule | PMID
3-Hydroxy-OPC4-CoA :NAD+ Oxidoreductase | 3-Hydroxy-OPC4-CoA + Nicotinamide adenine dinucleotide ⇌ 3-Oxo-OPC4-CoA + proton + Nicotinamide adenine dinucleotide - reduced | cytosol | - | HMPREF9350_RS08255 or HMPREF9350_RS12820 | -
3-Hydroxy-OPC6-CoA:NAD+ Oxidoreductase | 3-Hydroxy-OPC6-CoA + Nicotinamide adenine dinucleotide ⇌ 3-Oxo-OPC6-CoA + proton + Nicotinamide adenine dinucleotide - reduced | cytosol | - | HMPREF9350_RS08255 or HMPREF9350_RS12820 | -
3-Hydroxy-OPC8-CoA:NAD+ Oxidoreductase | 3-Hydroxy-OPC8-CoA + Nicotinamide adenine dinucleotide ⇌ 3-Oxo-OPC8-CoA + proton + Nicotinamide adenine dinucleotide - reduced | cytosol | - | HMPREF9350_RS08255 or HMPREF9350_RS12820 | -

Subsystem: Fatty acid biosynthesis